Gut microbiome atlas model msp_0858: Selenocompound metabolism
Organism: [Clostridium] sp. CAG:433 (metagenomic species pangenome msp_0858)
3 reactions.
The model file names no subsystems; reactions are grouped by the subsystem or pathway that their identifiers have in BiGG, VMH, KEGG or MetaCyc, so a group may be only a fragment of its pathway.

reaction | equation | compartment | EC | gene rule | PMID
Selenomethionine methanethiol-lyase (deaminating) | H2O + Selenomethionine ⇌ NH3 + 2-Oxobutyrate + Methaneselenol | cytosol | 4.4.1.11 | - | -
Selenocystathionine L-homocysteine-lyase (deaminating) | H2O + Selenocystathionine → NH3 + Pyruvate + Selenohomocysteine | cytosol | 4.4.1.8 | - | -
Hydrogen selenide:NADP+ oxidoreductase | 3 NADPH + 3 H+ + Selenite → 3 H2O + 3 NADP + Selenide | cytosol | 1.8.1.- | - | -